One subsystem of AGORA2 Bacillus cereus 03BB108, a genome-scale metabolic model of Bacillus cereus 03BB108, version 2.01: 10 reactions and 9 genes.

reaction | equation | compartment | EC | gene rule | PMID
Erythrose 4-phosphate dehydrogenase | D-Erythrose 4-phosphate + Water + Nicotinamide adenine dinucleotide <-> 4-Phospho-D-erythronate + 2 proton + Nicotinamide adenine dinucleotide - reduced | cytosol | 1.2.1.72 | AK40_RS22725 | -
Pyridoxine biosynthesis glutamine amidotransferase | Glyceraldehyde 3-phosphate + L-glutamine + D-ribulose 5-phosphate(2-) -> L-glutamate + 3 Water + proton + hydrogenphosphate + Pyridoxal 5-phosphate | cytosol | 2.4.2.- | AK40_RS24705 or AK40_RS24700 | -
O-Phospho-4-hydroxy-L-threonine:2-oxoglutarate aminotransferase | L-glutamate + 2-Oxo-3-hydroxy-4-phosphobutanoate <-> 2-Oxoglutarate + O-Phospho-4-hydroxy-L-threonine | cytosol | 2.6.1.52 | AK40_RS13205 | -
4-Hydroxy-L-threonine synthase | Water + O-Phospho-4-hydroxy-L-threonine -> 4-Hydroxy-L-threonine + hydrogenphosphate | cytosol | 4.2.3.1 | AK40_RS06695 or WP_000276444.1 | -
Pyridoxamine Kinase | ATP + Pyridoxamine -> ADP + proton + Pyridoxamine 5-phosphate | cytosol | 2.7.1.35 | AK40_RS06700 or WP_000612672.1 | -
Pyridoxamine 5-Phosphate Oxidase | Water + O2 + Pyridoxamine 5-phosphate -> Hydrogen peroxide + Ammonium + Pyridoxal 5-phosphate | cytosol | 1.4.3.5 | AK40_RS20365 | -
Pyridoxal Kinase | ATP + Pyridoxal -> ADP + proton + Pyridoxal 5-phosphate | cytosol | 2.7.1.35 | WP_000612672.1 or AK40_RS06700 | -
Pyridoxine Kinase | ATP + Pyridoxine -> ADP + proton + Pyridoxine 5-phosphate | cytosol | 2.7.1.35 | AK40_RS06700 or WP_000612672.1 | -
Pyridoxine 5-Phosphate Oxidase | O2 + Pyridoxine 5-phosphate -> Hydrogen peroxide + Pyridoxal 5-phosphate | cytosol | 1.4.3.5 | AK40_RS20365 | -
pyridoxine 5-phosphate oxidase (anaerboic | Nicotinamide adenine dinucleotide + Pyridoxine 5-phosphate -> proton + Nicotinamide adenine dinucleotide - reduced + Pyridoxal 5-phosphate | cytosol | 1.4.3.5 | - | -

Genes: AK40_RS06695, WP_000276444.1, AK40_RS22725, AK40_RS13205, AK40_RS20365, AK40_RS24705, AK40_RS24700, AK40_RS06700, WP_000612672.1

Subsystem: Vitamin B6 metabolism